One subsystem of 28449.59 (emmamglass/Bacterial_Pathogens_GENRE_Database), a genome-scale metabolic model of Neisseria subflava: 5 reactions and 8 genes.
The model file names no subsystems; reactions are grouped by the subsystem or pathway that their identifiers have in BiGG, VMH, KEGG or MetaCyc, so a group may be only a fragment of its pathway.
The model names genes by KEGG entries, such as nfv:FAH67_08100. These are probably homologs, not this organism's own genes.

1. primary_alcohol:NAD+ oxidoreductase, EC 1.1.1.1, 1.1.1.71
   1-Alcohol + NAD <-> RCHO + NADH + H+  (cytosol)
   Genes: nfv:FAH67_08100 or nfv:FAH67_06175 or nmt:NMV_1092 or std:SPPN_10495

2. Aldehyde:NAD+ oxidoreductase, EC 1.2.1.3, 1.2.1.5
   H2O + NAD + RCHO <-> Fatty acid + NADH + 2 H+  (cytosol)
   Genes: nsf:FAH66_01885

3. Long-chain-fatty-acid:[acyl-carrier-protein] ligase (AMP-forming), EC 6.2.1.20
   Higher fatty acid + ATP + ACP <-> PPi + AMP + H+ + Acyl-[acyl-carrier protein]  (cytosol)
   Genes: nst:Nstercoris_01073

4. Butanoyl-CoA:oxygen 2-oxidoreductase, EC 1.3.3.6, 1.3.8.1, 1.3.99.-
   FAD + Butyryl-CoA <-> Crotonyl-CoA + FADH2  (cytosol)
   Genes: fnu:FN1424

5. Probable Enoyl-Coa Hydratase/Isomerase, EC 4.2.1.-, 4.2.1.17, 4.2.1.55
   Crotonyl-CoA + H2O <-> (S)-3-Hydroxybutyryl-CoA  (cytosol)
   Genes: dex:HWD60_13890

Genes: nfv:FAH67_08100, nfv:FAH67_06175, nmt:NMV_1092, std:SPPN_10495, nst:Nstercoris_01073, dex:HWD60_13890, nsf:FAH66_01885, fnu:FN1424

Subsystem: Fatty Acid Degradation